One subsystem of Pseudomonas_aeruginosa_BLD14_SEED_model (liaochen1988/Source_code_for_Pseudomonas_Metabolomics_Paper), a genome-scale metabolic model of Pseudomonas aeruginosa: 9 reactions and 13 genes.
The model file names no subsystems; reactions are grouped by the subsystem or pathway that their identifiers have in BiGG, VMH, KEGG or MetaCyc, so a group may be only a fragment of its pathway.

reaction | equation | compartment | EC | gene rule | PMID
Serine-phosphoethanolamine ethanolaminephosphohydrolase | H2O + Serine phosphoethanolamine ⇌ L-Serine + H+ + Phosphoethanolamine | cytosol_0 | 3.1.4.13 | fig|287.6640.peg.5880 | -
CTP:ethanolamine-phosphate cytidylyltransferase | CTP + Phosphoethanolamine ⇌ PPi + CDPethanolamine | cytosol_0 | 2.7.7.14 | fig|287.6640.peg.5826 or fig|287.6640.peg.1028 | -
sn-Glycero-3-phosphocholine glycerophosphohydrolase | H2O + Glycerophosphocholine → H+ + Glycerol-3-phosphate + Choline | cytosol_0 | 3.1.4.2, 3.1.4.46 | fig|287.6640.peg.5696 or fig|287.6640.peg.2156 | -
sn-Glycerol-3-phosphate:NADP+ 2-oxidoreductase | NADP + Glycerol-3-phosphate ⇌ NADPH + H+ + Glycerone-phosphate | cytosol_0 | 1.1.1.94 | fig|287.6640.peg.4120 or fig|287.6640.peg.4120 | -
sn-Glycerol-3-phosphate:NAD+ 2-oxidoreductase | NAD + Glycerol-3-phosphate ⇌ NADH + H+ + Glycerone-phosphate | cytosol_0 | 1.1.1.8, 1.1.1.94 | fig|287.6640.peg.4120 or fig|287.6640.peg.4120 | -
sn-Glycerol-3-phosphate:(acceptor) 2-oxidoreductase | FAD + H+ + Glycerol-3-phosphate ⇌ Glycerone-phosphate + FADH2 | cytosol_0 | 1.1.5.3, 1.1.99.5 | (fig|287.6640.peg.2120 or fig|287.6640.peg.1498) or fig|287.6640.peg.5905 | -
Phosphatidylcholine:sterol O-acyltransferase | Sterol + Lecithin ⇌ 2-Lysolecithin + Steryl ester | cytosol_0 | 2.3.1.43 | fig|287.6640.peg.570 | -
sn-Glycero-3-phosphoethanolamine glycerophosphohydrolase | H2O + Glycerophosphoethanolamine → H+ + Glycerol-3-phosphate + Aminoethanol | cytosol_0 | 3.1.4.2, 3.1.4.46 | fig|287.6640.peg.5696 or fig|287.6640.peg.2156 | -
ethanolamine ammonia lyase acetaldehyde forming | Aminoethanol → NH3 + Acetaldehyde | cytosol_0 | 4.3.1.7 | fig|287.6640.peg.1009 or fig|287.6640.peg.1008 or fig|287.6640.peg.2713 | -

Genes: fig|287.6640.peg.1009, fig|287.6640.peg.1008, fig|287.6640.peg.2713, fig|287.6640.peg.4120, fig|287.6640.peg.5880, fig|287.6640.peg.5696, fig|287.6640.peg.2156, fig|287.6640.peg.570, fig|287.6640.peg.5826, fig|287.6640.peg.1028, fig|287.6640.peg.2120, fig|287.6640.peg.1498, fig|287.6640.peg.5905

Subsystem: Glycerophospholipid metabolism